Degradation of aromatic compounds - Streptomyces lividans
KEGG pathway slv01220
Organism: Streptomyces lividans (Prokaryotes > Bacteria > Actinomycetota > Streptomyces)
Genes are placed on KEGG's reference pathway by orthology. The organism may not use every step.
Class: Pathway map

Microorganisms are known to be capable of degrading diverse chemical substances including man-made chemicals in the environment that are mostly aromatic compounds. This diagram illustrates combination patterns of reaction modules for biodegradation of aromatic compounds, consisting of three main types of ring dihydroxylation modules, followed by meta- or ortho-cleavage modules, together with an optional preprocessing module for converting methyl group to carboxyl group on the aromatic ring.

Xylene degradation, xylene => methylbenzoate (module M00537, partly present):
1. p-Xylene => 4-Methylbenzyl alcohol. Reaction R05288. No gene is listed for this step.
2. 4-Methylbenzyl alcohol => p-Tolualdehyde. 4-Methylbenzyl alcohol + NAD+ <=> p-Tolualdehyde + NADH + H+ (R05282, EC 1.1.1.90). Catalysed by aryl-alcohol dehydrogenase: SLIV_04610, SLIV_06215, SLIV_32875.
3. p-Tolualdehyde => Toluate. p-Tolualdehyde + NADP+ + H2O <=> Toluate + NADPH + H+ (R05289, EC 1.2.1.28). Catalysed by benzaldehyde dehydrogenase (NAD): xylC (SLIV_02130).
4. New starting compound: o-Xylene => 2-Methylbenzyl alcohol. Reaction R05442. No gene is listed for this step.
5. 2-Methylbenzyl alcohol => 2-Methylbenzaldehyde. 2-Methylbenzyl alcohol + NAD+ <=> 2-Methylbenzaldehyde + NADH + H+ (R05348, EC 1.1.1.90). Catalysed by aryl-alcohol dehydrogenase: SLIV_04610, SLIV_06215, SLIV_32875.
6. 2-Methylbenzaldehyde => o-Toluate. 2-Methylbenzaldehyde + NADP+ + H2O <=> o-Toluate + NADPH + H+ (R05663, EC 1.2.1.28). Catalysed by benzaldehyde dehydrogenase (NAD): xylC.
7. New starting compound: m-Xylene => 3-Methylbenzyl alcohol. Reaction R05443. No gene is listed for this step.
8. 3-Methylbenzyl alcohol => 3-Methylbenzaldehyde. 3-Methylbenzyl alcohol + NAD+ <=> 3-Methylbenzaldehyde + NADH + H+ (R05347, EC 1.1.1.90). Catalysed by aryl-alcohol dehydrogenase: SLIV_04610, SLIV_06215, SLIV_32875.
9. 3-Methylbenzaldehyde => m-Methylbenzoate. 3-Methylbenzaldehyde + NADP+ + H2O <=> m-Methylbenzoate + NADPH + H+ (R05664, EC 1.2.1.28). Catalysed by benzaldehyde dehydrogenase (NAD): xylC.

Toluene degradation, toluene => benzoate (module M00538, partly present):
1. Toluene => Benzyl alcohol. Reaction R02550. No gene is listed for this step.
2. Benzyl alcohol => Benzaldehyde. Benzyl alcohol + NAD+ <=> Benzaldehyde + NADH + H+ (R01763, EC 1.1.1.90). Catalysed by aryl-alcohol dehydrogenase: SLIV_04610, SLIV_06215, SLIV_32875.
3. Benzaldehyde => Benzoate. Benzaldehyde + NAD+ + H2O <=> Benzoate + NADH + H+ (R01419, EC 1.2.1.28). Catalysed by benzaldehyde dehydrogenase (NAD): xylC.

Further reactions:
  2-Hydroxymuconate <=> gamma-Oxalocrotonate (R03966, EC 5.3.2.6). Catalysed by 4-oxalocrotonate tautomerase: SLIV_14925.
  2-Hydroxy-5-methyl-cis,cis-muconate <=> 2-Oxo-5-methyl-cis-muconate (R05389, EC 5.3.2.6). Catalysed by 4-oxalocrotonate tautomerase: SLIV_14925.
  trans-Cinnamate => cis-3-(3-Carboxyethenyl)-3,5-cyclohexadiene-1,2-diol. trans-Cinnamate + Oxygen + NADH + H+ <=> cis-3-(3-Carboxyethenyl)-3,5-cyclohexadiene-1,2-diol + NAD+ (R06783, EC 1.14.12.19). Catalysed by 3-phenylpropionate/trans-cinnamate dioxygenase ferredoxin reductase component: SLIV_00970, SLIV_03690, SLIV_25340, SLIV_27175; 3-phenylpropionate/trans-cinnamate dioxygenase ferredoxin component: SLIV_28100.
  trans-3-Hydroxycinnamate => trans-2,3-Dihydroxycinnamate. trans-3-Hydroxycinnamate + Oxygen + NADH + H+ <=> trans-2,3-Dihydroxycinnamate + H2O + NAD+ (R06787, EC 1.14.13.127). Catalysed by 3-(3-hydroxy-phenyl)propionate hydroxylase: SLIV_09750.
  5-Carboxymethyl-2-hydroxymuconate <=> 5-Carboxy-2-oxohept-3-enedioate (R04379, EC 5.3.3.10). Catalysed by 5-carboxymethyl-2-hydroxymuconate isomerase: SLIV_26595.
  2-Oxo-2,3-dihydrofuran-5-acetate => 3-Oxoadipate. 2-Oxo-2,3-dihydrofuran-5-acetate + H2O <=> 3-Oxoadipate (R02991, EC 3.1.1.24). Catalysed by 3-oxoadipate enol-lactonase / 4-carboxymuconolactone decarboxylase: SLIV_05020, SLIV_06455.
  3,4-Dihydroxybenzoate => 3-Carboxy-cis,cis-muconate. 3,4-Dihydroxybenzoate + Oxygen <=> 3-Carboxy-cis,cis-muconate (R01631, EC 1.13.11.3). Catalysed by protocatechuate 3,4-dioxygenase, alpha subunit: SLIV_05010; protocatechuate 3,4-dioxygenase, beta subunit: pcaH (SLIV_05005).
  3-Carboxy-cis,cis-muconate => 2-Carboxy-2,5-dihydro-5-oxofuran-2-acetate. 2-Carboxy-2,5-dihydro-5-oxofuran-2-acetate <=> 3-Carboxy-cis,cis-muconate (R03307, EC 5.5.1.2). Catalysed by 3-carboxy-cis,cis-muconate cycloisomerase: SLIV_05015.
  2-Carboxy-2,5-dihydro-5-oxofuran-2-acetate => 2-Oxo-2,3-dihydrofuran-5-acetate. 2-Carboxy-2,5-dihydro-5-oxofuran-2-acetate <=> 2-Oxo-2,3-dihydrofuran-5-acetate + CO2 (R03470, EC 4.1.1.44). Catalysed by 4-carboxymuconolactone decarboxylase: SLIV_18910; 3-oxoadipate enol-lactonase / 4-carboxymuconolactone decarboxylase: SLIV_05020, SLIV_06455.
  4-Hydroxybenzoate => 3,4-Dihydroxybenzoate. 4-Hydroxybenzoate + Oxygen + NADPH + H+ <=> 3,4-Dihydroxybenzoate + NADP+ + H2O (R01298, EC 1.14.13.2). Catalysed by p-hydroxybenzoate 3-monooxygenase: pobA (SLIV_22275), SLIV_31250.
  3-Hydroxybenzaldehyde => 3-Hydroxybenzoate. 3-Hydroxybenzaldehyde + NAD+ + H2O <=> 3-Hydroxybenzoate + NADH + H+ (R07667, EC 1.2.1.28). Catalysed by benzaldehyde dehydrogenase (NAD): xylC.
  Phenol => 4-Hydroxybenzoate. 4-Hydroxybenzoate <=> Phenol + CO2 (R01238, EC 4.1.1.61). Catalysed by flavin prenyltransferase: SLIV_15815.
  epsilon-Caprolactone => 6-Hydroxyhexanoic acid. epsilon-Caprolactone + H2O <=> 6-Hydroxyhexanoic acid (R03751, EC 3.1.1.17). Catalysed by gluconolactonase: SLIV_35325.
  Adipate semialdehyde => Adipate. Adipate semialdehyde + NADP+ + H2O <=> Adipate + NADPH + H+ (R05099, EC 1.2.1.4). Catalysed by NADP-dependent aldehyde dehydrogenase: SLIV_28360.
  3-(3-Hydroxyphenyl)propanoic acid => 3-(2,3-Dihydroxyphenyl)propanoate. 3-(3-Hydroxyphenyl)propanoic acid + Oxygen + NADH + H+ <=> 3-(2,3-Dihydroxyphenyl)propanoate + H2O + NAD+ (R06786, EC 1.14.13.127). Catalysed by 3-(3-hydroxy-phenyl)propionate hydroxylase: SLIV_09750.
  Phenylpropanoate => cis-3-(Carboxy-ethyl)-3,5-cyclo-hexadiene-1,2-diol. Phenylpropanoate + Oxygen + NADH + H+ <=> cis-3-(Carboxy-ethyl)-3,5-cyclo-hexadiene-1,2-diol + NAD+ (R06782, EC 1.14.12.19). Catalysed by 3-phenylpropionate/trans-cinnamate dioxygenase ferredoxin reductase component: SLIV_00970, SLIV_03690, SLIV_25340, SLIV_27175; 3-phenylpropionate/trans-cinnamate dioxygenase ferredoxin component: SLIV_28100.
  1-Hydroxymethylnaphthalene => 1-Naphthaldehyde. 1-Hydroxymethylnaphthalene + NAD+ <=> 1-Naphthaldehyde + NADH + H+ (R06917, EC 1.1.1.1). Catalysed by S-(hydroxymethyl)glutathione dehydrogenase / alcohol dehydrogenase: SLIV_29215; alcohol dehydrogenase, propanol-preferring: SLIV_02495, SLIV_36900.
  (2-Naphthyl)methanol => 2-Naphthaldehyde. (2-Naphthyl)methanol + NAD+ <=> 2-Naphthaldehyde + NADH + H+ (R06927, EC 1.1.1.1). Catalysed by S-(hydroxymethyl)glutathione dehydrogenase / alcohol dehydrogenase: SLIV_29215; alcohol dehydrogenase, propanol-preferring: SLIV_02495, SLIV_36900.
